Nitrotoluene degradation - Escherichia coli K-12 W3110
KEGG pathway ecj00633
Organism: Escherichia coli K-12 W3110 (Prokaryotes > Bacteria > Enterobacteria > Escherichia)
Derived from the reference map by orthology, which does not show that the pathway is active here.
Class: Metabolism > Xenobiotics biodegradation and metabolism

## Reactions
* Trinitrotoluene => 4-Hydroxylamino-2,6-dinitrotoluene. Trinitrotoluene + 2 NADPH + 2 H+ <=> 4-Hydroxylamino-2,6-dinitrotoluene + 2 NADP+ + H2O (R08014, EC 1.-.-.-). Catalysed by nitroreductase: nfsA (JW0835); nitroreductase / dihydropteridine reductase: nfnB (JW0567); N-ethylmaleimide reductase: nemA (JW1642).
* 2,4-Diamino-6-nitrotoluene <=> 2,4-Diamino-6-hydroxylaminotoluene (R08034, EC 1.12.99.6). Catalysed by hydrogenase large subunit: hyaB (JW0955), hybC (JW2962); hydrogenase small subunit: hyaA (JW0954), hybO (JW2965).
* Trinitrotoluene => 4-Hydroxylamino-2,6-dinitrotoluene. Trinitrotoluene + 2 NADH + 2 H+ <=> 4-Hydroxylamino-2,6-dinitrotoluene + 2 NAD+ + H2O (R08017, EC 1.-.-.-). Catalysed by nitroreductase: nfsA; nitroreductase / dihydropteridine reductase: nfnB; N-ethylmaleimide reductase: nemA.
* Trinitrotoluene => 2-Hydroxylamino-4,6-dinitrotoluene. Trinitrotoluene + 2 NADH + 2 H+ <=> 2-Hydroxylamino-4,6-dinitrotoluene + 2 NAD+ + H2O (R08042, EC 1.-.-.-). Catalysed by nitroreductase: nfsA; nitroreductase / dihydropteridine reductase: nfnB; N-ethylmaleimide reductase: nemA.

## Compounds on the reference map, across all species
4-Cresol; (S)-Methylmalonate semialdehyde; 2,4-Dinitrotoluene; 2,4-Diaminotoluene; Trinitrotoluene; 4-Hydroxylamino-2,6-dinitrotoluene; 2-Hydroxylamino-4,6-dinitrotoluene; 4-Amino-2,6-dinitrotoluene; 2-Amino-4,6-dinitrotoluene; 2,4-Diamino-6-nitrotoluene; 2,6-Diamino-4-nitrotoluene; 2-Amino-4-nitrotoluene; 2,4-Diamino-6-hydroxylaminotoluene; 2,4,6-Triaminotoluene; 2,4,6-Trihydroxytoluene; 2,4-Dihydroxylamino-6-nitrotoluene; 4-Amino-2-hydroxylamino-6-nitrotoluene; 4,4',6,6'-Tetranitro-2,2'-azoxytoluene; 2,4',6,6'-Tetranitro-2',4-azoxytoluene; 2,2',6,6'-Tetranitro-4,4'-azoxytoluene; 2-Amino-5-hydroxyl-4-hydroxylamino-6-nitrotoluene; 4-Acetamido-2-amino-6-nitrotoluene; 4-Methyl-5-nitrocatechol; 2-Hydroxy-5-methylquinone; 2,4,5-Trihydroxytoluene; cis,cis-2,4-Dihydroxy-5-methyl-6-oxo-2,4-hexadienoate; 4-Amino-2-nitrotoluene

## Related pathways
* Valine, leucine and isoleucine degradation; Toluene degradation
